# Cardiolipin Biosynthesis CL(22:6(4Z,7Z,10Z,13Z,16Z,19Z)/16:1(9Z)/16:1(9Z)/14:0) (SMP0237135)

Organism: Homo sapiens
Category: Metabolite Pathway / Metabolic

## Reactions among these elements
1. Dihydroxyacetone phosphate + NADH => Glycerol 3-phosphate + NAD; enzyme: Glycerol-3-phosphate dehydrogenase [NAD(+)], cytoplasmic (GPD1)
2. Docosahexaenoyl-CoA + Glycerol 3-phosphate => Coenzyme A + LysoPA(22:6(4Z,7Z,10Z,13Z,16Z,19Z)/0:0); enzyme: Glycerol-3-phosphate acyltransferase (GPAM)
3. LysoPA(22:6(4Z,7Z,10Z,13Z,16Z,19Z)/0:0) + Palmitoleyl-CoA => PA(22:6(4Z,7Z,10Z,13Z,16Z,19Z)/16:1(9Z)) + Coenzyme A; enzyme: 1-Acyl-sn-glycerol-3-phosphate acyltransferase epsilon (AGPAT5)
4. Cytidine triphosphate + PA(22:6(4Z,7Z,10Z,13Z,16Z,19Z)/16:1(9Z)) => Pyrophosphate + CDP-DG(22:6(4Z,7Z,10Z,13Z,16Z,19Z)/16:1(9Z)); enzyme: Phosphatidate cytidylyltransferase 2 (CDS2)
5. CDP-DG(22:6(4Z,7Z,10Z,13Z,16Z,19Z)/16:1(9Z)) + Glycerol 3-phosphate => PGP(22:6(4Z,7Z,10Z,13Z,16Z,19Z)/16:1(9Z)) + Cytidine monophosphate; enzyme: CDP-diacylglycerol--glycerol-3-phosphate 3-phosphatidyltransferase, mitochondrial (PGS1)

## Proteins
Glycerol-3-phosphate dehydrogenase [NAD(+)], cytoplasmic (GPD1, P21695); 1-Acyl-sn-glycerol-3-phosphate acyltransferase epsilon (AGPAT5, Q9NUQ2); Phosphatidate cytidylyltransferase 2 (CDS2, O95674); CDP-diacylglycerol--glycerol-3-phosphate 3-phosphatidyltransferase, mitochondrial (PGS1, Q32NB8); Phosphatidylglycerophosphatase and protein-tyrosine phosphatase 1 (PTPMT1, Q8WUK0); Cardiolipin synthase (CRLS1, Q9UJA2); Glycerol-3-phosphate acyltransferase

## Genes in the diagram
GPAM

## Metabolites
CDP-DG(16:1(9Z)/14:0); CDP-DG(22:6(4Z,7Z,10Z,13Z,16Z,19Z)/16:1(9Z)); Coenzyme A; Cytidine monophosphate; Cytidine triphosphate; Dihydroxyacetone phosphate; Docosahexaenoyl-CoA; Glycerol 3-phosphate; Hydrogen Ion; LysoPA(22:6(4Z,7Z,10Z,13Z,16Z,19Z)/0:0); NAD; NADH; PA(22:6(4Z,7Z,10Z,13Z,16Z,19Z)/16:1(9Z)); Palmitoleyl-CoA; PG(16:0/16:0); PGP(22:6(4Z,7Z,10Z,13Z,16Z,19Z)/16:1(9Z)); Phosphate; Pyrophosphate; Water

## Summary
Cardiolipin (CL) is an important component of the inner mitochondrial membrane where it constitutes about 20% of the total lipid composition. It is essential for the optimal function of numerous enzymes that are involved in mitochondrial energy metabolism (Wikipedia). Cardiolipin biosynthesis occurs mainly in the mitochondria, but there also exists an alternative synthesis route for CDP-diacylglycerol that takes place in the endoplasmic reticulum. This second route may supplement this pathway. All membrane-localized enzymes are coloured dark green in the image. First, dihydroxyacetone phosphate (or glycerone phosphate) from glycolysis is used by the cytosolic enzyme glycerol-3-phosphate dehydrogenase [NAD(+)] to synthesize sn-glycerol 3-phosphate. Second, the mitochondrial outer membrane enzyme glycerol-3-phosphate acyltransferase esterifies an acyl-group to the sn-1 position of sn-glycerol 3-phosphate to form 1-acyl-sn-glycerol 3-phosphate (lysophosphatidic acid or LPA). Third, the enzyme 1-acyl-sn-glycerol-3-phosphate acyltransferase converts LPA into phosphatidic acid (PA or 1,2-diacyl-sn-glycerol 3-phosphate) by esterifying an acyl-group to the sn-2 position of the glycerol backbone. PA is then transferred to the inner mitochondrial membrane to continue cardiolipin synthesis. Fourth, magnesium-dependent phosphatidate cytidylyltransferase catalyzes the conversion of PA into CDP-diacylglycerol. Fifth, CDP-diacylglycerol--glycerol-3-phosphate 3-phosphatidyltransferase synthesizes phosphatidylglycerophosphate (PGP). Sixth, phosphatidylglycerophosphatase and protein-tyrosine phosphatase dephosphorylates PGP to form phosphatidylglycerol (PG). Last, cardiolipin synthase catalyzes the synthesis of cardiolipin by transferring a phosphatidyl group from a second CDP-diacylglycerol to PG. It requires a divalent metal cation cofactor.

## References
PMID 16678169, PMID 21173190, PMID 22409430, PMID 18238778, PMID 16460752, PMID 24549054, PMID 7772607, PMID 14702039, PMID 17974005